Oxidative phosphorylation - Synechocystis sp. PCC 6803 PCC-P
KEGG pathway syq00190
Organism: Synechocystis sp. PCC 6803 PCC-P (Prokaryotes > Bacteria > Cyanobacteriota > Synechocystis)
The steps and any description are KEGG's general ones. This genome's genes are matched to them by orthology.
Class: Metabolism > Energy metabolism

[Reactions]
* Succinate + Quinone => Fumarate + Hydroquinone. Quinone + Succinate <=> Hydroquinone + Fumarate (R02164, EC 1.3.5.1). Catalysed by succinate dehydrogenase flavoprotein subunit: frdA (SYNPCCP_0944); succinate dehydrogenase iron-sulfur subunit: sdhB (SYNPCCP_1194), sdhB (SYNPCCP_2569); succinate dehydrogenase cytochrome b subunit: hdrB (SYNPCCP_2455).
* Ubiquinone + NADH + H+ => Ubiquinol + NAD+. Ubiquinone + NADH + H+ + 4 H+ <=> Ubiquinol + NAD+ + 4 H+ (R11945, EC 7.1.1.2). Catalysed by NAD(P)H-quinone oxidoreductase subunit 1: ndhA (SYNPCCP_2920); NAD(P)H-quinone oxidoreductase subunit 2: ndhB (SYNPCCP_0145); NAD(P)H-quinone oxidoreductase subunit 3: ndhC (SYNPCCP_1707); NAD(P)H-quinone oxidoreductase subunit 4: ndhD3 (SYNPCCP_0859), ndhD1 (SYNPCCP_2072), ndhD2 (SYNPCCP_0262), ndhD4 (SYNPCCP_2843); NAD(P)H-quinone oxidoreductase subunit 4L: ndhE (SYNPCCP_2917); NAD(P)H-quinone oxidoreductase subunit 5: ndhF3 (SYNPCCP_0860), ndhF1 (SYNPCCP_2566), ndhF4 (SYNPCCP_2844); NAD(P)H-quinone oxidoreductase subunit 6: ndhG (SYNPCCP_2918); NAD(P)H-quinone oxidoreductase subunit H: ndhH (SYNPCCP_1362); NAD(P)H-quinone oxidoreductase subunit I: ndhI (SYNPCCP_2919); NAD(P)H-quinone oxidoreductase subunit J: ndhJ (SYNPCCP_1709); NAD(P)H-quinone oxidoreductase subunit K: ndhK (SYNPCCP_1708); NAD(P)H-quinone oxidoreductase subunit L: ndhL (SYNPCCP_1547); NAD(P)H-quinone oxidoreductase subunit M: slr1623 (SYNPCCP_1857); NAD(P)H-quinone oxidoreductase subunit N: sll1262 (SYNPCCP_1569); bidirectional [NiFe] hydrogenase diaphorase subunit: sll1220 (SYNPCCP_1522); bidirectional [NiFe] hydrogenase diaphorase subunit: hoxF (SYNPCCP_1521); bidirectional [NiFe] hydrogenase diaphorase subunit: hoxU (SYNPCCP_1519).

[Other genes on the map]
* ndh (SYNPCCP_1210): NADH dehydrogenase [K03885; EC 1.6.5.9]
* ndb (SYNPCCP_3016): type 2 NADH dehydrogenase [K03885; EC 1.6.5.9]
* ctaB (SYNPCCP_1605): cytochrome c oxidase folding protein [K02257; EC 2.5.1.141]
* ctaE (SYNPCCP_0714): cytochrome c oxidase subunit III [K02276; EC 7.1.1.9]
* ctaE (SYNPCCP_1395): cytochrome c oxidase subunit III [K02276; EC 7.1.1.9]
* ctaD (SYNPCCP_0713): cytochrome c oxidase subunit I [K02274; EC 7.1.1.9]
* ctaD (SYNPCCP_1394): cytochrome c oxidase subunit I [K02274; EC 7.1.1.9]
* ctaC (SYNPCCP_0712): cytochrome c oxidase subunit II [K02275; EC 7.1.1.9]
* ctaC (SYNPCCP_1543): cytochrome c oxidase subunit II [K02275; EC 7.1.1.9]
* sll1898 (SYNPCCP_1606): hypothetical protein [K02259; EC 1.17.99.9]
* cydA (SYNPCCP_0610): cytochrome oxidase d subunit I [K00425; EC 7.1.1.7]
* cydB (SYNPCCP_0611): cytochrome oxidase d subunit II [K00426; EC 7.1.1.7]
* atpA (SYNPCCP_0159): ATP synthase a subunit [K02111; EC 7.1.2.2, 7.2.2.1]
* atpB (SYNPCCP_1511): ATP synthase beta subunit [K02112; EC 7.1.2.2, 7.2.2.1]
* atpC (SYNPCCP_0158): ATP synthase g subunit [K02115]
* atpD (SYNPCCP_0160): ATP synthase d subunit [K02113]
* atpE (SYNPCCP_1512): ATP synthase epsilon subunit [K02114]
* atpI (SYNPCCP_0164): ATP synthase subunit a [K02108]
* atpF (SYNPCCP_0161): ATP synthase subunit b [K02109]
* atpG (SYNPCCP_0162): ATP synthase subunit b' [K02109]
* atpH (SYNPCCP_0163): ATP synthase subunit c [K02110]
* ppa (SYNPCCP_1856): inorganic pyrophosphatase [K01507; EC 3.6.1.1]
* ppk (SYNPCCP_2696): polyphosphate kinase [K00937; EC 2.7.4.1]

[Compounds on the reference map, across all species]
H2O; ATP; NAD+; NADH; Oxygen; ADP; Orthophosphate; Diphosphate; Succinate; FMN; H+; Fumarate; Ubiquinol; Ubiquinone; Cytochrome c; Triphosphate

[Modules complete in this genome]
* NAD(P)H:quinone oxidoreductase, chloroplasts and cyanobacteria (M00145)
* Cytochrome c oxidase, prokaryotes (M00155)
* F-type ATPase, prokaryotes and chloroplasts (M00157)
